Path2Models BMID000000140624: Alanine, aspartate and glutamate metabolism
Organism: Rickettsia conorii (strain ATCC VR-613 / Malish 7)
10 reactions and 4 genes.
The model assigns no subsystems; reactions are grouped by the KEGG pathway of their KEGG reaction, so a group may be only a fragment of its pathway. Arrows are two-way because the pipeline did not curate directions.

- 2 H(+) + succinate(2-) + NADPH <-> 4-oxobutanoate + H2O + NADP(+) in the intracellular. Succinate-semialdehyde:NADP+ oxidoreductase (EC 1.2.1.16, 1.2.1.79), encoded by RC_RS03135.
- H(+) + 2-oxoglutarate + L-glutamine zwitterion + NADPH <-> NADP(+) + 2 L-glutamate in the intracellular. L-Glutamate:NADP+ oxidoreductase (transaminating) (EC 1.4.1.13), encoded by RC_RS00620 or RC_RS05825.
- oxaloacetate + L-glutamate <-> 2-oxoglutarate + L-aspartate(1-) in the intracellular. L-Aspartate:2-oxoglutarate aminotransferase (EC 2.6.1.1), encoded by RC_RS00620.
- H2O + NAD(+) + L-glutamate <-> H(+) + NADH(2-) + NH4(+) + 2-oxoglutarate in the intracellular. L-glutamate:NAD+ oxidoreductase (deaminating) (EC 1.4.1.2, 1.4.1.3, 1.4.1.4), encoded by RC_RS05825 or RC_RS00620.
- H(+) + NADH(2-) + 2-oxoglutarate + L-glutamine zwitterion <-> NAD(+) + 2 L-glutamate in the intracellular. L-glutamate:NAD+ oxidoreductase (transaminating) (EC 1.4.1.14), encoded by RC_RS00620 or RC_RS05825.
- H(+) + L-glutamine zwitterion + ADP + phosphate <-> NH4(+) + ATP + L-glutamate in the intracellular. L-Glutamate:ammonia ligase (ADP-forming) (EC 6.3.1.2), encoded by RC_RS03370.
- H2O + L-glutamine zwitterion <-> NH4(+) + L-glutamate in the intracellular. L-Glutamine amidohydrolase (EC 1.4.1.13, 1.4.7.1, 3.5.1.2, 3.5.1.38, 4.3.3.6, 6.3.5.4, 6.3.5.5), encoded by RC_RS03370.
- H2O + NADP(+) + L-glutamate <-> H(+) + NH4(+) + 2-oxoglutarate + NADPH in the intracellular. L-Glutamate:NADP+ oxidoreductase (deaminating) (EC 1.4.1.13, 1.4.1.2, 1.4.1.3, 1.4.1.4), encoded by RC_RS00620 or RC_RS05825.
- pyruvate + L-glutamate <-> 2-oxoglutarate + L-alanine zwitterion in the intracellular. L-Alanine:2-oxoglutarate aminotransferase (EC 2.6.1.2), encoded by RC_RS00620.
- 2 H(+) + NADH(2-) + succinate(2-) <-> 4-oxobutanoate + H2O + NAD(+) in the intracellular. Succinate-semialdehyde:NAD+ oxidoreductase (EC 1.2.1.16, 1.2.1.24), encoded by RC_RS03135.

Genes: RC_RS00620, RC_RS03135, RC_RS05825, RC_RS03370